KBase model GCF_001458475.1: Glutathione metabolism
Organism: Kingella kingae
4 reactions and 5 genes.
The model file names no subsystems; reactions are grouped by the subsystem or pathway that their identifiers have in BiGG, VMH, KEGG or MetaCyc, so a group may be only a fragment of its pathway.

reaction | equation | compartment | EC | gene rule | PMID
rxn00650_c0: L-cysteinylglycine dipeptidase | H2O + Cys-Gly ⇌ Glycine + L-Cysteine | cytosol | 3.4.11.1, 3.4.11.2, 3.4.11.23 | KKKWG1_RS09425 or KKKWG1_RS06070 or KKKWG1_RS06295 | -
rxn00351_c0: gamma-L-Glutamyl-L-cysteine:glycine ligase (ADP-forming) | ATP + Glycine + gamma-Glutamylcysteine → ADP + Phosphate + GSH + H+ | cytosol | 6.3.2.3 | KKKWG1_RS09495 | -
rxn00205_c0: Glutathione:hydrogen-peroxide oxidoreductase | H2O2 + 2 GSH → 2 H2O + Oxidized glutathione | cytosol | 1.11.1.9 | KKKWG1_RS02045 | -
rxn00350_c0: glutathione gamma-glutamylaminopeptidase | L-Glutamate + Cys-Gly → H2O + GSH | cytosol | 2.3.2.2, 3.4.19.13 | - | -

Genes: KKKWG1_RS09495, KKKWG1_RS09425, KKKWG1_RS06070, KKKWG1_RS06295, KKKWG1_RS02045